One subsystem of Path2Models BMID000000141724, a genome-scale metabolic model of Methylomonas methanica (strain MC09): 8 reactions and 16 genes.
The model assigns no subsystems; reactions are grouped by the KEGG pathway of their KEGG reaction, so a group may be only a fragment of its pathway. Arrows are two-way because the pipeline did not curate directions.

1. ATP:D-glucose 6-phosphotransferase, EC 2.7.1.1, 2.7.1.2
   H(+) + beta-D-glucose 6-phosphate(2-) + ADP ⇌ ATP + D-glucopyranose  (intracellular)
   Genes: Metme_4375

2. dTDP-6-deoxy-L-talose:NADP+ 4-oxidoreductase, EC 1.1.1.133, 1.1.1.134
   H(+) + dTDP-4-dehydro-6-deoxy-L-mannose(2-) + NADPH ⇌ NADP(+) + dTDP-6-deoxy-beta-L-mannose  (intracellular)
   Genes: Metme_2658 or MetaCyc_GH4A_2682_MONOMER

3. dTDP-4-dehydro-6-deoxy-D-glucose 3,5-epimerase, EC 5.1.3.13
   dTDP-4-dehydro-6-deoxy-L-mannose(2-) ⇌ dTDP-4-dehydro-6-deoxy-alpha-D-glucose  (intracellular)
   Genes: Metme_2656 or MetaCyc_GH4A_2680_MONOMER

4. dTDPglucose 4,6-hydro-lyase, EC 4.2.1.46
   H2O + dTDP-4-dehydro-6-deoxy-alpha-D-glucose ⇌ dTDP-alpha-D-glucose  (intracellular)
   Genes: Metme_2659 or MetaCyc_GH4A_2683_MONOMER

5. dTTP:alpha-D-glucose-1-phosphate thymidylyltransferase, EC 2.7.7.24, 2.7.7.33
   H(+) + diphosphate(3-) + dTDP-alpha-D-glucose ⇌ H(+) + dTTP(3-) + alpha-D-glucose 1-phosphate(2-)  (intracellular)
   Genes: Metme_2657 or MetaCyc_GH4A_2681_MONOMER

6. alpha-D-Glucose 1-phosphate 1,6-phosphomutase, EC 5.4.2.2, 5.4.2.5
   beta-D-glucose 6-phosphate(2-) ⇌ alpha-D-glucose 1-phosphate(2-)  (intracellular)
   Genes: Metme_0377 or Metme_3325

7. 1D-myo-inositol-3-phosphate lyase (isomerizing), EC 5.5.1.4
   beta-D-glucose 6-phosphate(2-) ⇌ 1D-myo-inositol 3-phosphate(2-)  (intracellular)

8. 1D-myo-Inositol 3-phosphate phosphohydrolase, EC 3.1.3.25
   H2O + 1D-myo-inositol 3-phosphate(2-) ⇌ myo-inositol + phosphate  (intracellular)
   Genes: Metme_2940 or Metme_3920 or MetaCyc_GH4A_2965_MONOMER or MetaCyc_GH4A_3962_MONOMER or MetaCyc_GH4A_1122_MONOMER

Genes: Metme_4375, Metme_2940, Metme_3920, MetaCyc_GH4A_2965_MONOMER, MetaCyc_GH4A_3962_MONOMER, MetaCyc_GH4A_1122_MONOMER, Metme_2658, MetaCyc_GH4A_2682_MONOMER, Metme_2656, MetaCyc_GH4A_2680_MONOMER, Metme_2659, MetaCyc_GH4A_2683_MONOMER, Metme_2657, MetaCyc_GH4A_2681_MONOMER, Metme_0377, Metme_3325

Subsystem: Streptomycin biosynthesis